Generated by homology with MetaCyc database (JunGeng/Microbiota-D3): L-tryptophan biosynthesis
Organism: Streptococcus sp. M143
6 reactions and 8 genes.

reaction | equation | compartment | EC | gene rule | PMID
anthranilate synthase | chorismate + L-glutamine ⇌ anthranilate + L-glutamate + H+ + pyruvate | system | 4.1.3.27 | WP_000439653.1 or WP_000601897.1 or WP_000658689.1 | -
anthranilate phosphoribosyl transferase;anthranilate phosphoribosyltransferase | N-(5-phosphoribosyl)-anthranilate + diphosphate ⇌ anthranilate + 5-phospho-alpha-D-ribose 1-diphosphate | system | 2.4.2.18 | WP_000601897.1 or WP_000658689.1 | -
phosphoribosylanthranilate isomerase | N-(5-phosphoribosyl)-anthranilate → 1-(o-carboxyphenylamino)-1'-deoxyribulose 5'-phosphate | system | 5.3.1.24 | WP_009014062.1 | -
indole-3-glycerol phosphate synthase | 1-(o-carboxyphenylamino)-1'-deoxyribulose 5'-phosphate + H+ → CO2 + (1S,2R)-1-C-(indol-3-yl)glycerol 3-phosphate + H2O | system | 4.1.1.48 | WP_000076533.1 | -
Indole-3-glycerol phosphate lyase;;indoleglycerol phosphate aldolase;indole-3-glycerol phosphate lyase | (1S,2R)-1-C-(indol-3-yl)glycerol 3-phosphate ⇌ D-glyceraldehyde 3-phosphate + indole | system | 4.1.2.8 | WP_001126990.1 | -
tryptophan synthase;tryptophan synthase beta subunit dimer | indole + L-serine → L-tryptophan + H2O | system | 4.2.1.122 | WP_000208442.1 or WP_000331306.1 | -

Genes: WP_000076533.1, WP_000208442.1, WP_000331306.1, WP_001126990.1, WP_000439653.1, WP_000601897.1, WP_000658689.1, WP_009014062.1